One subsystem of Fischerella-sp-NIES-3754 (paromita98/RECONSTRUCTION-OF-GENOME-SCALE-METABOLIC-MODEL), a genome-scale metabolic model of an organism or community that the file does not name: 19 reactions and 1 gene.

- H2O + Adenosine → Adenine + D-Ribose in the cytosol. Adenosine ribohydrolase (EC 3.2.2.1), encoded by NZ_AP017305_1_2173705_2174604.
- H2O + Xanthosine ⇌ D-Ribose + XAN in the cytosol. Xanthosine ribohydrolase (EC 3.2.2.1), encoded by NZ_AP017305_1_2173705_2174604.
- H2O + Nebularine ⇌ D-Ribose + Purine in the cytosol. N-D-ribosylpurine ribohydrolase (EC 3.2.2.1), encoded by NZ_AP017305_1_2173705_2174604.
- H2O + Nebularine ⇌ Purine + beta-D-Ribofuranose in the cytosol. N-D-ribosylpurine ribohydrolase (EC 3.2.2.1), encoded by NZ_AP017305_1_2173705_2174604.
- H2O + Adenosine ⇌ Adenine + beta-D-Ribofuranose in the cytosol. Adenosine ribohydrolase (EC 3.2.2.1), encoded by NZ_AP017305_1_2173705_2174604.
- PRPP + Adenine → PPi + H+ + AMP in the cytosol. AMP:diphosphate phospho-D-ribosyltransferase (EC 2.4.2.7), no gene assigned.
- H2O + Guanosine ⇌ Guanine + beta-D-Ribofuranose in the cytosol. Guanosine ribohydrolase (EC 3.2.2.1), encoded by NZ_AP017305_1_2173705_2174604.
- PRPP + Guanine → PPi + H+ + GMP in the cytosol. GMP:diphosphate 5-phospho-alpha-D-ribosyltransferase (EC 2.4.2.7), no gene assigned.
- H2O + Inosine ⇌ HYXN + beta-D-Ribofuranose in the cytosol. Inosine ribohydrolase (EC 3.2.2.1), encoded by NZ_AP017305_1_2173705_2174604.
- PRPP + HYXN → PPi + H+ + IMP in the cytosol. IMP:diphosphate phospho-D-ribosyltransferase (EC 2.4.2.8), no gene assigned.
- H2O + Xanthosine ⇌ XAN + beta-D-Ribofuranose in the cytosol. Xanthosine ribohydrolase (EC 3.2.2.1), encoded by NZ_AP017305_1_2173705_2174604.
- PRPP + XAN → PPi + H+ + XMP in the cytosol. XMP:pyrophosphate phosphoribosyltransferase (EC 2.4.2.8), no gene assigned.
- H2O + N-Ribosylnicotinamide → H+ + D-Ribose + Nicotinamide in the cytosol. N-Ribosylnicotinamide ribohydrolase (EC 3.2.2.1), encoded by NZ_AP017305_1_2173705_2174604.
- H2O + Guanosine → D-Ribose + Guanine in the cytosol. Guanosine ribohydrolase (EC 3.2.2.1), encoded by NZ_AP017305_1_2173705_2174604.
- H2O + Inosine → D-Ribose + HYXN in the cytosol. Inosine ribohydrolase (EC 3.2.2.1), encoded by NZ_AP017305_1_2173705_2174604.
- PRPP + Mercaptopurine ⇌ PPi + 6-Thioinosine 5'-monophosphate in the cytosol. 6-thioinosine 5'-monophosphate:diphosphate phospho-D-ribosyltransferase (EC 2.4.2.8), no gene assigned.
- PRPP + 6-Methylmercaptopurine → PPi + 6-Methylthioinosine-5'-monophosphate in the cytosol. 6-methylthiopurine 5'-monophosphate ribonucleotide:diphosphate phospho-D-ribosyltransferase (EC 2.4.2.8), no gene assigned.
- PRPP + Thioguanine ⇌ PPi + 6-Thioguanosine monophosphate in the cytosol. 6-thioguanosine monophosphate:diphosphate phospho-D-ribosyltransferase (EC 2.4.2.8), no gene assigned.
- H2O + N-Ribosylnicotinamide → H+ + Nicotinamide + beta-D-Ribofuranose in the cytosol. N-ribosylnicotinamide ribohydrolase (EC 3.2.2.1), encoded by NZ_AP017305_1_2173705_2174604.

Subsystem: guanine and guanosine salvage II